Biomass and maintenance functions in Escherichia coli Nissle 1917
Subsystem of Escherichia_coli_Nissle_1917_SEED_model (chan-csu/modelEcnLggExoMetabolomes), a genome-scale metabolic model of Escherichia coli Nissle 1917. It holds 4 reactions and 2 genes.
The model file names no subsystems; reactions are grouped by the subsystem or pathway that their identifiers have in BiGG, VMH, KEGG or MetaCyc, so a group may be only a fragment of its pathway.

1. ATP maintenance requirement (ATPM), EC 3.6.1.15, 3.6.1.3, 3.6.1.5, 3.6.1.8, 3.6.3.1, 3.6.3.10, 3.6.3.11, 3.6.3.12, 3.6.3.14, 3.6.3.15, 3.6.3.16, 3.6.3.17, 3.6.3.18, 3.6.3.19, 3.6.3.2, 3.6.3.20, 3.6.3.21, 3.6.3.22, 3.6.3.23, 3.6.3.24, 3.6.3.25, 3.6.3.26, 3.6.3.27, 3.6.3.28, 3.6.3.29, 3.6.3.3, 3.6.3.30, 3.6.3.31, 3.6.3.32, 3.6.3.33, 3.6.3.34, 3.6.3.35, 3.6.3.36, 3.6.3.37, 3.6.3.38, 3.6.3.39, 3.6.3.4, 3.6.3.40, 3.6.3.41, 3.6.3.42, 3.6.3.43, 3.6.3.44, 3.6.3.46, 3.6.3.47, 3.6.3.48, 3.6.3.49, 3.6.3.5, 3.6.3.50, 3.6.3.51, 3.6.3.52, 3.6.3.53, 3.6.3.54, 3.6.3.6, 3.6.3.7, 3.6.3.8, 3.6.3.9, 3.6.4.1, 3.6.4.10, 3.6.4.11, 3.6.4.12, 3.6.4.13, 3.6.4.2, 3.6.4.3, 3.6.4.4, 3.6.4.5, 3.6.4.6, 3.6.4.7, 3.6.4.8, 3.6.4.9
   H2O + ATP -> H+ + ADP + Phosphate  (cytosol)
   Genes: unknown gene
   Note: PROTEIN_ASSOCIATION:Unknown

2. Nucleoside-triphosphatase (ATP) (NTP1), EC 3.6.1.15, 3.6.1.3, 3.6.1.5, 3.6.1.8, 3.6.3.1, 3.6.3.10, 3.6.3.11, 3.6.3.12, 3.6.3.14, 3.6.3.15, 3.6.3.16, 3.6.3.17, 3.6.3.18, 3.6.3.19, 3.6.3.2, 3.6.3.20, 3.6.3.21, 3.6.3.22, 3.6.3.23, 3.6.3.24, 3.6.3.25, 3.6.3.26, 3.6.3.27, 3.6.3.28, 3.6.3.29, 3.6.3.3, 3.6.3.30, 3.6.3.31, 3.6.3.32, 3.6.3.33, 3.6.3.34, 3.6.3.35, 3.6.3.36, 3.6.3.37, 3.6.3.38, 3.6.3.39, 3.6.3.4, 3.6.3.40, 3.6.3.41, 3.6.3.42, 3.6.3.43, 3.6.3.44, 3.6.3.46, 3.6.3.47, 3.6.3.48, 3.6.3.49, 3.6.3.5, 3.6.3.50, 3.6.3.51, 3.6.3.52, 3.6.3.53, 3.6.3.54, 3.6.3.6, 3.6.3.7, 3.6.3.8, 3.6.3.9, 3.6.4.1, 3.6.4.10, 3.6.4.11, 3.6.4.12, 3.6.4.13, 3.6.4.2, 3.6.4.3, 3.6.4.4, 3.6.4.5, 3.6.4.6, 3.6.4.7, 3.6.4.8, 3.6.4.9
   H2O + ATP -> H+ + ADP + Phosphate  (cytosol)
   Genes: ECOLIN_RS09820 or ECOLIN_RS24175
   Note: PROTEIN_ASSOCIATION:(ECOLIN_RS09820 or ECOLIN_RS24175)

3. E. coli biomass objective function (iML1515) - core - with 75.37 GAM estimate (BIOMASS_Ec_iML1515_core_75p37M)
   0.000223 Pyridoxal 5'-phosphate [cytosol] + 0.001831 NAD+ [cytosol] + 70.0288 H2O [cytosol] + 0.000447 NADP+ [cytosol] + 75.5522 ATP [cytosol] + 0.215792 L-Serine [cytosol] + 0.056843 L-Tryptophan [cytosol] + 0.26316 L-Glutamate [cytosol] + 0.450531 L-Leucine [cytosol] + 0.513689 L-Alanine [cytosol] + 0.000223 Riboflavin [cytosol] + 0.215096 GTP [cytosol] + 0.027017 DGTP [cytosol] + 0.000576 CoA [cytosol] + 0.241055 L-Aspartate [cytosol] + 0.26316 L-Glutamine [cytosol] + 0.013013 Ammonium [cytosol] + 0.000223 FAD [cytosol] + 0.026166 DATP [cytosol] + 0.09158 L-Cysteine [cytosol] + 0.290529 L-Isoleucine [cytosol] + 0.423162 L-Valine [cytosol] + 5.5e-05 Undecaprenyl diphosphate [cytosol] + 0.000223 5,10-Methylenetetrahydrofolate [cytosol] + 0.000223 10-Formyltetrahydrofolate [cytosol] + 0.000223 5,6,7,8-Tetrahydrofolate [cytosol] + 0.343161 L-Lysine [cytosol] + 0.000223 Protoheme C34H30FeN4O4 [cytosol] + 0.000223 S-Adenosyl-L-methionine [cytosol] + 0.295792 L-Arginine [cytosol] + 0.133508 CTP [cytosol] + 0.144104 UTP [cytosol] + 0.000223 2-Octaprenyl-6-hydroxyphenol [cytosol] + 0.612638 Glycine [cytosol] + 0.253687 L-Threonine [cytosol] + 0.153686 L-Methionine [cytosol] + 0.004338 Sulfate [cytosol] + 0.026166 DTTP [cytosol] + 0.027017 DCTP [cytosol] + 0.006715 Fe2+ [cytosol] + 9.8e-05 Succinyl-CoA [cytosol] + 0.241055 L-Asparagine [cytosol] + 0.094738 L-Histidine [cytosol] + 0.000223 Thiamine diphosphate [cytosol] + 0.221055 L-Proline [cytosol] + 0.185265 L-Phenylalanine [cytosol] + 2e-06 Biotin [cytosol] + 0.195193 Potassium [cytosol] + 0.137896 L-Tyrosine [cytosol] + 0.007808 Iron (Fe3+) [cytosol] + 0.000341 Zinc [cytosol] + 7e-06 Molybdate [cytosol] + 0.000323 Nickel [cytosol] + 0.000709 Copper [cytosol] + 2.5e-05 Co2+ [cytosol] + 0.008675 Magnesium [cytosol] + 0.000691 Manganese [cytosol] + 0.000223 Siroheme C42H36FeN4O16 [cytosol] + 0.063814 Phosphatidylethanolamine (dihexadecanoyl, n-C16:0) [periplasm] + 0.075214 Phosphatidylethanolamine (dihexadec-9enoyl, n-C16:1) [periplasm] + 0.013894 Two disacharide linked murein units, pentapeptide crosslinked tetrapeptide (A2pm->D-ala) (middle of chain) [periplasm] + 0.005205 Calcium [cytosol] + 0.005205 Chloride [cytosol] + 2.6e-05 [2Fe-2S] iron-sulfur cluster [cytosol] + 0.00026 [4Fe-4S] iron-sulfur cluster [cytosol] + 0.019456 KDO(2)-lipid IV(A) [extracellular space] -> 75.3772 H+ [cytosol] + 75.3772 ADP [cytosol] + 75.3732 Phosphate [cytosol] + 0.773903 Diphosphate [cytosol]
   Genes: unknown gene
   Note: PROTEIN_ASSOCIATION:Unknown

4. E. coli biomass objective function (iML1515) - WT - with 75.37 GAM estimate (BIOMASS_Ec_iML1515_WT_75p37M)
   0.000223 Pyridoxal 5'-phosphate [cytosol] + 0.001787 NAD+ [cytosol] + 4.5e-05 NADH [cytosol] + 70.0288 H2O [cytosol] + 0.000335 NADPH [cytosol] + 0.000223 Reduced glutathione [cytosol] + 0.000112 NADP+ [cytosol] + 0.000223 Menaquinol 8 [cytosol] + 0.000223 Ubiquinol-8 [cytosol] + 0.000223 2-Demethylmenaquinol 8 [cytosol] + 75.5522 ATP [cytosol] + 0.209684 L-Serine [cytosol] + 0.055234 L-Tryptophan [cytosol] + 0.255712 L-Glutamate [cytosol] + 0.437778 L-Leucine [cytosol] + 0.499149 L-Alanine [cytosol] + 0.000223 Riboflavin [cytosol] + 0.209121 GTP [cytosol] + 0.025612 DGTP [cytosol] + 0.000279 Acetyl-CoA [cytosol] + 0.000168 CoA [cytosol] + 0.234232 L-Aspartate [cytosol] + 0.000223 Chorismate [cytosol] + 0.255712 L-Glutamine [cytosol] + 0.012379 Ammonium [cytosol] + 0.000223 FAD [cytosol] + 0.024805 DATP [cytosol] + 0.03327 Putrescine [cytosol] + 0.088988 L-Cysteine [cytosol] + 0.282306 L-Isoleucine [cytosol] + 0.411184 L-Valine [cytosol] + 5.5e-05 Undecaprenyl diphosphate [cytosol] + 0.000223 5,10-Methylenetetrahydrofolate [cytosol] + 0.000223 10-Formyltetrahydrofolate [cytosol] + 0.000223 5,6,7,8-Tetrahydrofolate [cytosol] + 0.333448 L-Lysine [cytosol] + 0.154187 Glycogen [cytosol] + 0.000223 Protoheme C34H30FeN4O4 [cytosol] + 0.000223 Heme O C49H56FeN4O5 [cytosol] + 0.000223 S-Adenosyl-L-methionine [cytosol] + 0.28742 L-Arginine [cytosol] + 0.006744 Spermidine [cytosol] + 0.129799 CTP [cytosol] + 0.140101 UTP [cytosol] + 0.595297 Glycine [cytosol] + 0.246506 L-Threonine [cytosol] + 3.1e-05 Malonyl CoA [cytosol] + 0.149336 L-Methionine [cytosol] + 0.004126 Sulfate [cytosol] + 0.024805 DTTP [cytosol] + 0.025612 DCTP [cytosol] + 0.006388 Fe2+ [cytosol] + 9.8e-05 Succinyl-CoA [cytosol] + 0.234232 L-Asparagine [cytosol] + 0.092056 L-Histidine [cytosol] + 0.000223 Adenosylcobalamin [cytosol] + 0.000223 Thiamine diphosphate [cytosol] + 0.000223 Enterochelin [cytosol] + 0.214798 L-Proline [cytosol] + 0.180021 L-Phenylalanine [cytosol] + 2e-06 Biotin [cytosol] + 0.18569 Potassium [cytosol] + 0.133993 L-Tyrosine [cytosol] + 0.007428 Iron (Fe3+) [cytosol] + 0.000223 5-Methyltetrahydrofolate [cytosol] + 0.008151 Core oligosaccharide lipid A [extracellular space] + 0.000324 Zinc [cytosol] + 7e-06 Molybdate [cytosol] + 0.000307 Nickel [cytosol] + 0.000674 Copper [cytosol] + 2.4e-05 Co2+ [cytosol] + 0.008253 Magnesium [cytosol] + 0.000658 Manganese [cytosol] + 0.000223 Siroheme C42H36FeN4O16 [cytosol] + 0.044164 Phosphatidylethanolamine (dihexadecanoyl, n-C16:0) [periplasm] + 0.03435 Phosphatidylethanolamine (dihexadec-9enoyl, n-C16:1) [periplasm] + 0.017704 Phosphatidylethanolamine (dioctadec-11-enoyl, n-C18:1) [periplasm] + 0.004249 Phosphatidylglycerol (dioctadec-11-enoyl, n-C18:1) [periplasm] + 0.00118 Cardiolipin (tetraoctadec-11-enoyl, n-C18:1) [periplasm] + 0.008244 Phosphatidylglycerol (dihexadec-9-enoyl, n-C16:1) [periplasm] + 0.010599 Phosphatidylglycerol (dihexadecanoyl, n-C16:0) [periplasm] + 0.002944 Cardiolipin (tetrahexadecanoyl, n-C16:0) [periplasm] + 0.00229 Cardiolipin (tetrahexadec-9-enoyl, n-C16:1) [periplasm] + 0.005448 Two disacharide linked murein units, tetrapeptide corsslinked tetrapeptide (A2pm->D-ala) (middle of chain) [periplasm] + 0.000673 Three disacharide linked murein units (tetrapeptide crosslinked tetrapeptide (A2pm->D-ala) & tetrapeptide corsslinked tetrapeptide (A2pm->D-ala)) (middle of chain) [periplasm] + 0.000605 Two disacharide linked murein units, tripeptide crosslinked tetrapeptide (A2pm->D-ala) (middle of chain) [periplasm] + 0.001345 Two linked disacharide tripeptide murein units (uncrosslinked, middle of chain) [periplasm] + 0.005381 Two linked disacharide tetrapeptide murein units (uncrosslinked, middle of chain) [periplasm] + 0.004952 Calcium [cytosol] + 0.004952 Chloride [cytosol] + 2.5e-05 [2Fe-2S] iron-sulfur cluster [cytosol] + 0.000248 [4Fe-4S] iron-sulfur cluster [cytosol] + 7e-06 Molybdopterin cytosine dinucleotide [cytosol] + 3e-06 Lipoate (protein bound) [cytosol] + 7e-06 Molybdopterin guanine dinucleotide [cytosol] -> 75.3772 H+ [cytosol] + 75.3772 ADP [cytosol] + 75.3732 Phosphate [cytosol] + 0.749831 Diphosphate [cytosol]
   Genes: unknown gene
   Note: PROTEIN_ASSOCIATION:Unknown